One subsystem of gapseq_com (YunliEricHsieh/IMIC), a genome-scale metabolic model of an organism or community that the file does not name: 44 reactions and 38 genes.
The model file names no subsystems; reactions are grouped by the subsystem or pathway that their identifiers have in BiGG, VMH, KEGG or MetaCyc, so a group may be only a fragment of its pathway.

- Ethanol-c0 + NAD-c0 → H+-c0 + NADH-c0 + Acetaldehyde-c0 in the c 8. ethanol:NAD+ oxidoreductase, encoded by HLX50_09530.
- H+-c0 + NADH-c0 + Propanal-c0 → Optal-c0 + NAD-c0 in the c 8. Propane-1,3-diol:NAD+ 1-oxidoreductase, encoded by HLX50_10965.
- Optal-c0 + NAD-c0 → H+-c0 + NADH-c0 + Propanal-c0 in the c 8. Propane-1,3-diol:NAD+ 1-oxidoreductase, encoded by HLX50_05355 or HLX50_09775 or HLX50_10420 or HLX50_18945 or HLX50_19225.
- H+-c0 + NADH-c0 + Chloral hydrate-c0 → Trichloroethanol-c0 + NAD-c0 + H2O-c0 in the c 8. trichloroethanol:NAD+ oxidoreductase, encoded by HLX50_07855.
- D-erythro-3-Methylmalate-c0 + NAD-c0 → NADH-c0 + CO2-c0 + 2-Oxobutyrate-c0 in the c 8. (2R,3S)-3-methylmalate:NAD+ oxidoreductase, encoded by HLX50_08390.
- H+-c0 + NADH-c0 + Aldophosphamide-c0 → Alcophosphamide-c0 + NAD-c0 in the c 8. alcophosphamide:NAD+ oxidoreductase, encoded by HLX50_21430.
- Alcophosphamide-c0 + NAD-c0 → H+-c0 + NADH-c0 + Aldophosphamide-c0 in the c 8. alcophosphamide:NAD+ oxidoreductase, encoded by HLX50_12235.
- H+-c0 + NADH-c0 + Acetaldehyde-c0 → Ethanol-c0 + NAD-c0 in the c 8. ethanol:NAD+ oxidoreductase, encoded by HLX50_01105.
- NAD-c0 + Glycerol-c0 → H+-c0 + NADH-c0 + D-Glyceraldehyde-c0 in the c 8. Glycerol:NAD+ oxidoreductase, encoded by HLX50_08095.
- H+-c0 + NADH-c0 + D-Glyceraldehyde-c0 → NAD-c0 + Glycerol-c0 in the c 8. Glycerol:NAD+ oxidoreductase, encoded by HLX50_08055.
- Retinol-c0 + NAD-c0 → H+-c0 + NADH-c0 + Retinal-c0 in the c 8. retinol:NAD+ oxidoreductase, encoded by HLX50_01760 or HLX50_12910.
- H+-c0 + NADH-c0 + Retinal-c0 → Retinol-c0 + NAD-c0 in the c 8. retinol:NAD+ oxidoreductase, encoded by HLX50_21665.
- 2-phenylethanol-c0 + NAD-c0 → H+-c0 + NADH-c0 + alpha-Tolualdehyde-c0 in the c 8. Phenylethylalcohol:NAD+ oxidoreductase, encoded by HLX50_00920.
- H+-c0 + NADH-c0 + alpha-Tolualdehyde-c0 → 2-phenylethanol-c0 + NAD-c0 in the c 8. Phenylethylalcohol:NAD+ oxidoreductase, encoded by HLX50_20835.
- Tyrosol-c0 + NAD-c0 → H+-c0 + NADH-c0 + 4-Hydroxyphenylacetaldehyde-c0 in the c 8. 4-Hydroxyphenylethanol:NAD+ oxidoreductase, encoded by HLX50_01005.
- H+-c0 + NADH-c0 + 4-Hydroxyphenylacetaldehyde-c0 → Tyrosol-c0 + NAD-c0 in the c 8. 4-Hydroxyphenylethanol:NAD+ oxidoreductase, encoded by HLX50_08110.
- 3-Isopropylmalate-c0 + NAD-c0 → H+-c0 + NADH-c0 + 2-isopropyl-3-oxosuccinate-c0 in the c 8. 3-Isopropylmalate:NAD+ oxidoreductase, encoded by HLX50_09400.
- H+-c0 + NADH-c0 + 2-isopropyl-3-oxosuccinate-c0 → 3-Isopropylmalate-c0 + NAD-c0 in the c 8. 3-Isopropylmalate:NAD+ oxidoreductase, encoded by HLX50_05355 or HLX50_09775 or HLX50_10420 or HLX50_18945 or HLX50_19225.
- 3-Isopropylmalate-c0 → 2-Isopropylmaleate-c0 + H2O-c0 in the c 8. 3-Isopropylmalate hydro-lyase, encoded by HLX50_11870.
- 2-Isopropylmaleate-c0 + H2O-c0 → 2-Isopropylmalate-c0 in the c 8. 2-Isopropylmalate hydro-lyase, encoded by HLX50_09775 or HLX50_11705 or HLX50_18945.
- 2-Isopropylmalate-c0 → 2-Isopropylmaleate-c0 + H2O-c0 in the c 8. 2-Isopropylmalate hydro-lyase, encoded by HLX50_22920.
- 2-Isopropylmaleate-c0 + H2O-c0 → 3-Isopropylmalate-c0 in the c 8. 3-Isopropylmalate hydro-lyase, encoded by HLX50_01005.
- 3-Isopropylmalate-c0 + NAD-c0 → NADH-c0 + CO2-c0 + 4MOP-c0 in the c 8. RXN-13158.c, encoded by HLX50_21315.
- H+-c0 + NADH-c0 + 3alpha,7alpha-Dihydroxy-5beta-cholestan-26-al-c0 → 5beta-Cholestane-3alpha,7alpha,26-triol-c0 + NAD-c0 in the c 8. R04805, encoded by HLX50_05060.
- 5beta-Cholestane-3alpha,7alpha,26-triol-c0 + NAD-c0 → H+-c0 + NADH-c0 + 3alpha,7alpha-Dihydroxy-5beta-cholestan-26-al-c0 in the c 8. R04805, encoded by HLX50_22285.
- H+-c0 + NADH-c0 + 3,4-Dihydroxymandelaldehyde-c0 → 3,4-Dihydroxyphenylethyleneglycol-c0 + NAD-c0 in the c 8. 3,4-dihydroxyphenylethyleneglycol:NAD+ oxidoreductase, no gene assigned.
- 3,4-Dihydroxyphenylethyleneglycol-c0 + NAD-c0 → H+-c0 + NADH-c0 + 3,4-Dihydroxymandelaldehyde-c0 in the c 8. 3,4-dihydroxyphenylethyleneglycol:NAD+ oxidoreductase, encoded by HLX50_21190.
- H+-c0 + NADH-c0 + 3-Methylbutanal-c0 → Isoamyl alcohol-c0 + NAD-c0 in the c 8. 3-Methylbutanol:NAD(P) oxidoreductase, encoded by HLX50_03125.
- Isoamyl alcohol-c0 + NAD-c0 → H+-c0 + NADH-c0 + 3-Methylbutanal-c0 in the c 8. 3-Methylbutanol:NAD(P) oxidoreductase, encoded by HLX50_09540 or HLX50_09810.
- H+-c0 + NADH-c0 + 1-Naphthaldehyde-c0 → 1-Naphthalenemethanol-c0 + NAD-c0 in the c 8. 1-hydroxymethylnaphthalene:NAD+ oxidoreductase, encoded by HLX50_21500.
- 1-Naphthalenemethanol-c0 + NAD-c0 → H+-c0 + NADH-c0 + 1-Naphthaldehyde-c0 in the c 8. 1-hydroxymethylnaphthalene:NAD+ oxidoreductase, encoded by HLX50_18925.
- H+-c0 + NADH-c0 + 2-Naphthaldehyde-c0 → (2-Naphthyl)methanol-c0 + NAD-c0 in the c 8. (2-naphthyl)methanol:NAD+ oxidoreductase, encoded by HLX50_19340 or HLX50_21610.
- (2-Naphthyl)methanol-c0 + NAD-c0 → H+-c0 + NADH-c0 + 2-Naphthaldehyde-c0 in the c 8. (2-naphthyl)methanol:NAD+ oxidoreductase, encoded by HLX50_03500.
- H+-c0 + NADH-c0 + 3-Carbamoyl-2-phenylpropionaldehyde-c0 → 2-Phenyl-1,3-propanediol monocarbamate-c0 + NAD-c0 in the c 8. 2-phenyl-1,3-propanediol monocarbamate:NAD+ oxidoreductase, encoded by HLX50_21315.
- 2-Phenyl-1,3-propanediol monocarbamate-c0 + NAD-c0 → H+-c0 + NADH-c0 + 3-Carbamoyl-2-phenylpropionaldehyde-c0 in the c 8. 2-phenyl-1,3-propanediol monocarbamate:NAD+ oxidoreductase, encoded by HLX50_07235.
- H+-c0 + NADH-c0 + 5-Phenyl-1,3-oxazinane-2,4-dione-c0 → 4-Hydroxy-5-phenyltetrahydro-1,3-oxazin-2-one-c0 + NAD-c0 in the c 8. 4-hydroxy-5-phenyltetrahydro-1,3-oxazin-2-one:NAD+ oxidoreductase, encoded by HLX50_21315.
- 4-Hydroxy-5-phenyltetrahydro-1,3-oxazin-2-one-c0 + NAD-c0 → H+-c0 + NADH-c0 + 5-Phenyl-1,3-oxazinane-2,4-dione-c0 in the c 8. 4-hydroxy-5-phenyltetrahydro-1,3-oxazin-2-one:NAD+ oxidoreductase, encoded by HLX50_07235.
- H+-c0 + NADH-c0 + 3-Chloroallyl aldehyde-c0 → trans-3-Chloro-2-propene-1-ol-c0 + NAD-c0 in the c 8. trans-3-Chloro-2-propene-1-ol:NAD+ oxidoreductase, encoded by HLX50_08055.
- trans-3-Chloro-2-propene-1-ol-c0 + NAD-c0 → H+-c0 + NADH-c0 + 3-Chloroallyl aldehyde-c0 in the c 8. trans-3-Chloro-2-propene-1-ol:NAD+ oxidoreductase, encoded by HLX50_08055.
- H+-c0 + NADH-c0 + cis-3-Chloroallyl aldehyde-c0 → cis-3-Chloro-2-propene-1-ol-c0 + NAD-c0 in the c 8. cis-3-chloro-2-propene-1-ol:NAD+ oxidoreductase, encoded by HLX50_12235.
- cis-3-Chloro-2-propene-1-ol-c0 + NAD-c0 → H+-c0 + NADH-c0 + cis-3-Chloroallyl aldehyde-c0 in the c 8. cis-3-chloro-2-propene-1-ol:NAD+ oxidoreductase, no gene assigned.
- 3-Isopropylmalate-c0 → 2-Isopropylmalate-c0 in the c 8. 3-isopropylmalate dehydratase, encoded by HLX50_09400.
- 2-Isopropylmalate-c0 → 3-Isopropylmalate-c0 in the c 8. 3-isopropylmalate dehydratase, encoded by HLX50_07855.
- Acetyl-CoA-c0 + 3-Methyl-2-oxobutanoate-c0 + H2O-c0 → H+-c0 + CoA-c0 + 2-Isopropylmalate-c0 in the c 8. acetyl-CoA:3-methyl-2-oxobutanoate C-acetyltransferase (thioester-hydrolysing, carboxymethyl-forming), encoded by HLX50_08055.

Genes: HLX50_09530, HLX50_08390, HLX50_08095, HLX50_08055, HLX50_01760, HLX50_12910, HLX50_10965, HLX50_00920, HLX50_22920, HLX50_11870, HLX50_01005, HLX50_09400, HLX50_22285, HLX50_21190, HLX50_09540, HLX50_09810, HLX50_18925, HLX50_03500, HLX50_07855, HLX50_21315, HLX50_21430, HLX50_07235, HLX50_01105, HLX50_21665, HLX50_05355, HLX50_09775, HLX50_10420, HLX50_18945, HLX50_19225, HLX50_20835, HLX50_11705, HLX50_08110, HLX50_05060, HLX50_03125, HLX50_21500, HLX50_19340, HLX50_21610, HLX50_12235

Subsystem: 3-methylbutanol biosynthesis (engineered)